# Cardiolipin Biosynthesis CL(8:0/11:0/11:0/i-14:0) (SMP0667499)

Organism: Rattus norvegicus
Category: Metabolite Pathway / Metabolic
Propagated by homology from SMP0226608

## Summary
Cardiolipin (CL) is an important component of the inner mitochondrial membrane where it constitutes about 20% of the total lipid composition. It is essential for the optimal function of numerous enzymes that are involved in mitochondrial energy metabolism (Wikipedia). Cardiolipin biosynthesis occurs mainly in the mitochondria, but there also exists an alternative synthesis route for CDP-diacylglycerol that takes place in the endoplasmic reticulum. This second route may supplement this pathway. All membrane-localized enzymes are coloured dark green in the image. First, dihydroxyacetone phosphate (or glycerone phosphate) from glycolysis is used by the cytosolic enzyme glycerol-3-phosphate dehydrogenase [NAD(+)] to synthesize sn-glycerol 3-phosphate. Second, the mitochondrial outer membrane enzyme glycerol-3-phosphate acyltransferase esterifies an acyl-group to the sn-1 position of sn-glycerol 3-phosphate to form 1-acyl-sn-glycerol 3-phosphate (lysophosphatidic acid or LPA). Third, the enzyme 1-acyl-sn-glycerol-3-phosphate acyltransferase converts LPA into phosphatidic acid (PA or 1,2-diacyl-sn-glycerol 3-phosphate) by esterifying an acyl-group to the sn-2 position of the glycerol backbone. PA is then transferred to the inner mitochondrial membrane to continue cardiolipin synthesis. Fourth, magnesium-dependent phosphatidate cytidylyltransferase catalyzes the conversion of PA into CDP-diacylglycerol. Fifth, CDP-diacylglycerol--glycerol-3-phosphate 3-phosphatidyltransferase synthesizes phosphatidylglycerophosphate (PGP). Sixth, phosphatidylglycerophosphatase and protein-tyrosine phosphatase dephosphorylates PGP to form phosphatidylglycerol (PG). Last, cardiolipin synthase catalyzes the synthesis of cardiolipin by transferring a phosphatidyl group from a second CDP-diacylglycerol to PG. It requires a divalent metal cation cofactor.

## References
PMID 15057822, PMID 22673903, PMID 15489334, PMID 15632090